One subsystem of ECOR11_model (tsuruubi/ECORMA), a genome-scale metabolic model of an organism or community that the file does not name: 4 reactions and 6 genes.
The model file names no subsystems; reactions are grouped by the subsystem or pathway that their identifiers have in BiGG, VMH, KEGG or MetaCyc, so a group may be only a fragment of its pathway.

- L-alanine-L-glutamate [periplasm] + ATP [cytosol] + H2O [cytosol] → L-alanine-L-glutamate [cytosol] + ADP [cytosol] + H+ [cytosol] + Phosphate [cytosol]. L Alaninylglutamate  LalaLglu  transport via ABC system  periplasm, encoded by (ECOR11_cds_2930 and ECOR11_cds_2932 and ECOR11_cds_2933) or (ECOR11_cds_1862 and ECOR11_cds_2930 and ECOR11_cds_2932 and ECOR11_cds_2933).
- ATP [cytosol] + H2O [cytosol] + Phenylacetaldehyde [periplasm] → ADP [cytosol] + H+ [cytosol] + Phenylacetaldehyde [cytosol] + Phosphate [cytosol]. Phenylacetaldehyde transport via ABC system  periplasm, encoded by ECOR11_cds_1859.
- ATP [cytosol] + H2O [cytosol] + Phenethylamine [periplasm] → ADP [cytosol] + H+ [cytosol] + Phenethylamine [cytosol] + Phosphate [cytosol]. Phenyl ethylamine transport via ABC system  periplasm, encoded by ECOR11_cds_1859.
- ATP [cytosol] + H2O [cytosol] + Siroheme [periplasm] → ADP [cytosol] + H+ [cytosol] + Phosphate [cytosol] + Siroheme [cytosol]. Siroheme transport via ABC system  periplasm to cytosol, encoded by ECOR11_cds_4808.

Subsystem: Transport, ABC system